One subsystem of AGORA2 Escherichia coli P0302308 10, a genome-scale metabolic model of Escherichia coli P0302308 10, version 2.01: 6 reactions and 4 genes.

1. L-ascorbate 6-phosphate lactonase, EC 3.1.1.-
   L-ascorbate-6-phosphate + H2O → 3-keto-L-gulonate-6-phosphate + H+  (cytosol)
   Genes: ECP030230810_RS02805

2. galactarate dehydratase, EC 4.2.1.42
   D-Galactarate → 5-Dehydro-4-deoxy-D-glucarate + H2O  (cytosol)
   Genes: ECP030230810_RS08225

3. 5-dehydro-4-deoxyglucarate aldolase, EC 4.1.2.20
   5-Dehydro-4-deoxy-D-glucarate → 2-Hydroxy-3-oxopropanoate + Pyruvate  (cytosol)
   Genes: ECP030230810_RS08240

4. 2-dehydro-3-deoxyglucarate aldolase (EC 4.1.2.20)
   2-Hydroxy-3-oxopropanoate + Pyruvate ⇌ 2-Dehydro-3-deoxy-D-glucarate  (cytosol)
   Genes: ECP030230810_RS08240

5. glucarate dehydratase, EC 4.2.1.40
   D-glucarate(2-) → 5-Dehydro-4-deoxy-D-glucarate + H2O  (cytosol)
   Genes: ECP030230810_RS10175

6. D-glucarate hydro-lyase, EC 4.2.1.40
   D-glucarate(2-) → 2-Dehydro-3-deoxy-D-glucarate + H2O  (cytosol)
   Genes: ECP030230810_RS10175

Subsystem: Ascorbate and aldarate metabolism